universe_archaea (cdanielmachado/carveme): Propanoate metabolism
Organism: an organism or community that the file does not name
10 reactions.
The model file names no subsystems; reactions are grouped by the subsystem or pathway that their identifiers have in BiGG, VMH, KEGG or MetaCyc, so a group may be only a fragment of its pathway.

1. Acetoacetyl-CoA:acetate CoA-transferase (AACOAT), EC 6.2.1.16
   Acetoacetate + ATP + CoA → Acetoacetyl-CoA + AMP + Diphosphate  (cytosol)

2. Acetyl-CoA synthase (propionate) (ACS2), EC 6.2.1.17
   ATP + CoA + Propionate (n-C3:0) → AMP + Propanoyl-CoA + Diphosphate  (cytosol)

3. PACPT_1
   CoA + Propionyladenylate ⇌ AMP + Propanoyl-CoA  (cytosol)

4. Propionyl-CoA carboxylase (PPCOAC), EC 6.4.1.3
   ATP + Bicarbonate + Propanoyl-CoA → ADP + H+ + (S)-Methylmalonyl-CoA + Phosphate  (cytosol)

5. PPNDH2
   FAD + Propanoyl-CoA ⇌ FADH2 + Propenoyl-CoA  (cytosol)

6. 3-Hydroxypropionyl-CoA hydro-lyase (HPHL), EC 4.2.1.116, 4.2.1.17
   3-Hydroxypropionyl-CoA ⇌ H2O + Propenoyl-CoA  (cytosol)

7. APAT_1
   ATP + Propionate (n-C3:0) ⇌ Propionyladenylate + Diphosphate  (cytosol)

8. (S)-Methylmalonate semialdehyde:NAD+ oxidoreductase (CoA-propanoylating) (MMTSAO), EC 1.2.1.27
   CoA + (S)-Methylmalonate semialdehyde + NAD+ → CO2 + NADH + Propanoyl-CoA  (cytosol)

9. 3-oxopropionyl-CoA:NAD+ oxidoreductase (OCDOR)
   H+ + Malonyl CoA + NADPH → 3-oxopropionyl-CoA + H2O + NADP+  (cytosol)

10. 3-hydroxypropionyl-CoA:NADP+ oxidoreductase (HPCOR), EC 1.1.1.-
   3-oxopropionyl-CoA + 2 H+ + NADPH → 3-Hydroxypropionyl-CoA + NADP+  (cytosol)